One subsystem of GCF_001718795.1 (allons42/eBiota), a genome-scale metabolic model of an organism or community that the file does not name: 7 reactions and 1 gene.
The model file names no subsystems; reactions are grouped by the subsystem or pathway that their identifiers have in BiGG, VMH, KEGG or MetaCyc, so a group may be only a fragment of its pathway.

1. FMN dependent monooxygenase  ethanesulfonate
   O2 + Ethanesulfonate + Flavin mononucleotide reduced -> Acetaldehyde + FMN + H+ + H2O + Sulfite  (cytosol)
   Genes: WP_069241953.1

2. FmnRD dependent monooxygenase  methanesulfonate
   Methanesulfonate + O2 + Flavin mononucleotide reduced -> Formaldehyde + FMN + H+ + H2O + Sulfite  (cytosol)
   Genes: WP_069241953.1

3. FMN dependent monooxygenase  butanesulfonate
   O2 + Butanesulfonate + Flavin mononucleotide reduced -> Butanal + FMN + H+ + H2O + Sulfite  (cytosol)
   Genes: WP_069241953.1

4. FMN dependent monooxygenase  hexanesulfonate
   O2 + Flavin mononucleotide reduced + Hexanesulfonate -> FMN + H+ + H2O + Sulfite + Hexanal  (cytosol)
   Genes: WP_069241953.1

5. FMN dependent monooxygenase  taurine
   O2 + Taurine + Flavin mononucleotide reduced -> FMN + H+ + H2O + Sulfite + Aminoacetaldehyde  (cytosol)
   Genes: WP_069241953.1

6. FMN dependent monooxygenase  sulfoacetate
   O2 + Flavin mononucleotide reduced + Sulfoacetate -> FMN + Glyoxylate + H+ + H2O + Sulfite  (cytosol)
   Genes: WP_069241953.1

7. FMN dependent monooxygenase  isethionate
   O2 + Flavin mononucleotide reduced + Isethionate -> FMN + Glycolaldehyde + H+ + H2O + Sulfite  (cytosol)
   Genes: WP_069241953.1

Subsystem: Phosphate and sulfur